AGORA 1.03 Actinomyces viscosus C505: Propanoate metabolism
Organism: Actinomyces viscosus C505
8 reactions and 13 genes.

- 2-Hydroxybutyrate + NAD+ <-> 2-Oxobutanoate + H+ + NADH in the cytosol. 2-Hydroxybutyrate:NAD+ Oxidoreductase (EC 1.1.1.27), encoded by g.2332.peg.1083 or g.2332.peg.1256.
- 2-Oxobutanoate + CoA -> Formate + Propanoyl-CoA in the cytosol. 2-Oxobutanoate formate lyase (EC 2.3.1, 2.3.1.54), encoded by g.2332.peg.614 or g.2332.peg.777.
- phosphate + Propanoyl-CoA -> CoA + Propanoyl phosphate in the cytosol. Phosphate acetyltransferase (EC 2.3.1.222, 2.3.1.8), encoded by g.2332.peg.1407.
- ADP + Propanoyl phosphate <-> ATP + propionate in the cytosol. Propionate kinase (EC 2.7.2.15), encoded by g.2332.peg.1496.
- (S)-methylmalonyl-CoA(5-) + pyruvate <-> Oxaloacetate + Propanoyl-CoA in the cytosol. S 2 Methyl 3 oxopropanoyl CoA pyruvate carboxyltransferase, encoded by g.2332.peg.813.
- Malonyl-CoA + pyruvate <-> Acetyl-CoA + Oxaloacetate in the cytosol. Malonyl CoA pyruvate carboxytransferase, encoded by g.2332.peg.813.
- acetoacetate + ATP + CoA -> Acetoacetyl-CoA + AMP + Diphosphate in the cytosol. Acetoacetyl Coenzyme A:Acetate Coa-Transferase (EC 6.2.1.16), encoded by unknown gene and (g.2332.peg.2583 or g.2332.peg.2487 or g.2332.peg.1245 or g.2332.peg.2381 or g.2332.peg.1377).
- CoA + 3-oxopropanoate + NADP+ <-> H+ + Malonyl-CoA + NADPH in the cytosol. 3-Oxopropanoate:NADP+ oxidoreductase (decarboxylating, CoA-acetylating), encoded by g.2332.peg.19.